One subsystem of Escherichia_coli_str__K-12_substr__MG1655_SEED_model (Waschina/gapseqEval), a genome-scale metabolic model of Escherichia coli: 9 reactions and 12 genes.
The model file names no subsystems; reactions are grouped by the subsystem or pathway that their identifiers have in BiGG, VMH, KEGG or MetaCyc, so a group may be only a fragment of its pathway.

1. N-Acetyl-beta-alanine amidohydrolase, EC 3.5.1.21
   H2O + N-Acetyl-beta-alanine <-> Acetate + beta-Alanine  (cytosol_0)
   Genes: fig|511145.696.peg.3220

2. beta alanine 2 oxoglutarate aminotransferase, EC 2.6.1.19, 2.6.1.55
   2-Oxoglutarate + beta-Alanine <-> L-Glutamate + 3-Oxopropanoate  (cytosol_0)
   Genes: fig|511145.696.peg.4577

3. 3-hydroxypropanoate:NAD+ oxidoreductase, EC 1.1.1.59
   NAD + Hydracrylic acid <-> NADH + H+ + 3-Oxopropanoate  (cytosol_0)
   Genes: fig|511145.696.peg.2298

4. 3 aminopropanal NAD plus oxidoreductase, EC 1.2.1.-, 1.2.1.19, 1.2.1.3
   NADH + 2 H+ + beta-Alanine <-> H2O + NAD + 3-Aminopropanal  (cytosol_0)
   Genes: fig|511145.696.peg.2432

5. primary amine oxidase, EC 1.4.3.21, 1.4.3.22, 1.4.3.6
   3-Aminopropanal + NH3 + H2O2 -> 1,3-Propanediamine + H2O + O2  (cytosol_0)
   Genes: unknown gene

6. Pantoate beta alanine ligase AMP forming, EC 6.3.2.1
   ATP + beta-Alanine + Pantoate <-> PPi + AMP + 2 H+ + PAN  (cytosol_0)
   Genes: fig|511145.696.peg.3787

7. 3-Hydroxypropionyl-CoA hydro-lyase, EC 4.2.1.116, 4.2.1.17
   3-Hydroxypropanoyl-CoA <-> H2O + Acrylyl-CoA  (cytosol_0)
   Genes: (fig|511145.696.peg.1432 or fig|511145.696.peg.4525) or fig|511145.696.peg.1958

8. beta alanyl CoA ammonia lyase acryloyl CoA forming, EC 4.3.1.6
   beta-Alanyl-CoA <-> NH3 + Acrylyl-CoA  (cytosol_0)
   Genes: fig|511145.696.peg.4405

9. L aspartate 1 carboxy lyase beta alanine forming, EC 4.1.1.11, 4.1.1.15
   L-Aspartate + H+ -> CO2 + beta-Alanine  (cytosol_0)
   Genes: fig|511145.696.peg.3790 or (fig|511145.696.peg.205 or fig|511145.696.peg.2348)

Subsystem: beta-Alanine metabolism